SRR9219909.asm1 (Gibbons-Lab/2021_microbiome_course_data): Xenobiotic tolerance
Organism: an organism or community that the file does not name
10 reactions and 1 gene.
The model file names no subsystems; reactions are grouped by the subsystem or pathway that their identifiers have in BiGG, VMH, KEGG or MetaCyc, so a group may be only a fragment of its pathway.

1. TNT nitroreductase 4 Hydroxylamino 2 6 dinitrotoluene
   H+ + 2 NADPH + 2 4 6 Trinitrotoluene → 4 Hydroxylamino 2 6 dinitrotoluene + H2O + 2 NADP+  (cytosol)
   Genes: k141_45_53

2. 2 4 6 dinitrotoluene meisenheimer dihydrideTNT derived hydroxylamines condensation
   4 Hydroxylamino 2 6 dinitrotoluene + 2 4 6 trinitrotoluene Meisenheimer dihydride complex → N N bis 3 5 dinitrotolyl amine + H2O + Nitrite  (cytosol)
   Genes: none (spontaneous)

3. N N bis 3 5 dinitrotolyl  amine extrusion pump
   N N bis 3 5 dinitrotolyl amine [cytosol] + H+ [periplasm] → N N bis 3 5 dinitrotolyl amine [extracellular space] + H+ [cytosol]

4. TNT nitroreductase 4 Hydroxylamino 2 6 dinitrotoluene
   H+ + 2 NADH + 2 4 6 Trinitrotoluene → 4 Hydroxylamino 2 6 dinitrotoluene + H2O + 2 NAD+  (cytosol)
   Genes: k141_45_53

5. TNT nitroreductase 2 Hydroxylamino 4 6 dinitrotoluene
   H+ + 2 NADPH + 2 4 6 Trinitrotoluene → 2 Hydroxylamino 4 6 dinitrotoluene + H2O + 2 NADP+  (cytosol)
   Genes: k141_45_53

6. 2 4 6 dinitrotoluene meisenheimer dihydrideTNT derived hydroxylamines condensation
   2 Hydroxylamino 4 6 dinitrotoluene + 2 4 6 trinitrotoluene Meisenheimer dihydride complex → N 2 methyl 3 5 dinitrophenyl 4 methyl 3 5 dinitroaniline + H2O + Nitrite  (cytosol)
   Genes: none (spontaneous)

7. N  2 methyl 3 5 dinitrophenyl  4 methyl 3 5 dinitroaniline extrusion pump
   N 2 methyl 3 5 dinitrophenyl 4 methyl 3 5 dinitroaniline [cytosol] + H+ [periplasm] → N 2 methyl 3 5 dinitrophenyl 4 methyl 3 5 dinitroaniline [extracellular space] + H+ [cytosol]

8. TNT nitroreductase 2 Hydroxylamino 4 6 dinitrotoluene
   H+ + 2 NADH + 2 4 6 Trinitrotoluene → 2 Hydroxylamino 4 6 dinitrotoluene + H2O + 2 NAD+  (cytosol)
   Genes: k141_45_53

9. TNT nitroreductase Meisenheimer monohydride complex forming
   H+ + NADPH + 2 2 4 6 Trinitrotoluene → NADP+ + 2 2 4 6 Trinitrotoluene Meisenheimer monohydride complex  (cytosol)
   Genes: k141_45_53

10. TNT nitroreductase Meisenheimer dihydride complex forming
   H+ + NADPH + 2 2 4 6 Trinitrotoluene Meisenheimer monohydride complex → NADP+ + 2 2 4 6 trinitrotoluene Meisenheimer dihydride complex  (cytosol)
   Genes: k141_45_53